One subsystem of Path2Models BMID000000142839, a genome-scale metabolic model of Bacillus amyloliquefaciens Y2: 8 reactions and 8 genes.
The model assigns no subsystems; reactions are grouped by the KEGG pathway of their KEGG reaction, so a group may be only a fragment of its pathway. Arrows are two-way because the pipeline did not curate directions.

1. L-Phenylalanine:2-oxoglutarate aminotransferase, EC 2.6.1.1, 2.6.1.24, 2.6.1.42, 2.6.1.5, 2.6.1.57, 2.6.1.58, 2.6.1.60, 2.6.1.7, 2.6.1.9
   2-oxoglutarate + L-phenylalanine <=> keto-phenylpyruvate + L-glutamate  (intracellular)
   Genes: MUS_2508 or MUS_0648 or MUS_0994 or MUS_2481
   KEGG R00694

2. D-Phenylalanine:2-oxoglutarate aminotransferase, EC 2.6.1.21
   2-oxoglutarate + D-phenylalanine zwitterion <=> keto-phenylpyruvate + D-glutamate  (intracellular)
   Genes: MUS_1006
   KEGG R01582

3. D-phenylalanine:acceptor oxidoreductase (deaminating), EC 1.4.99.1
   H2O + D-phenylalanine zwitterion + an oxidized electron acceptor <=> NH4(+) + keto-phenylpyruvate + AH2  (intracellular)
   Genes: MUS_3562
   KEGG R01374

4. L-phenylalanine:NAD+ oxidoreductase (deaminating), EC 1.4.1.20, 1.4.1.9
   H2O + NAD(+) + L-phenylalanine <=> H(+) + NADH(2-) + NH4(+) + keto-phenylpyruvate  (intracellular)
   Genes: MUS_0648 or MUS_0994 or MUS_2481 or MUS_2508
   KEGG R00688

5. (S)-3-hydroxyacyl-CoA:NAD+ oxidoreductase, EC 1.1.1.157, 1.1.1.35
   H(+) + NADH(2-) + 3-oxoadipyl-CoA(5-) <=> 3-hydroxyadipyl-CoA + NAD(+)  (intracellular)
   Genes: MUS_2706
   KEGG R06941

6. L-Phenylalanine:oxygen oxidoreductase (deaminating), EC 1.4.3.2
   H2O + dioxygen + L-phenylalanine <=> NH4(+) + keto-phenylpyruvate + hydrogen peroxide  (intracellular)
   Genes: MUS_0648 or MUS_0994 or MUS_2481 or MUS_2508
   KEGG R00689

7. L-phenylalanine:pyruvate aminotransferase, EC 2.6.1.58
   pyruvate + L-phenylalanine <=> keto-phenylpyruvate + L-alanine zwitterion  (intracellular)
   Genes: MUS_0648 or MUS_0994 or MUS_2481 or MUS_2508
   KEGG R00692

8. N-Benzoylglycine amidohydrolase, EC 3.5.1.32
   benzoate + glycine <=> N-benzoylglycine + H2O  (intracellular)
   Genes: MUS_0512
   KEGG R01424

Genes: MUS_2508, MUS_0648, MUS_0994, MUS_2481, MUS_1006, MUS_3562, MUS_0512, MUS_2706

Subsystem: Phenylalanine metabolism